modelKMX_Inulinase (edkerk/pcSecYeastSpecies): genome-scale metabolic model of an organism or community that the file does not name
File modelKMX_Inulinase.mat in the GitHub repository edkerk/pcSecYeastSpecies.

The model has 49511 reactions, 28924 metabolites and 996 genes. Metabolites by compartment: cytoplasm 17611, endoplasmic reticulum 6978, Golgi 2157, mitochondrion 767, nucleus 583, cell envelope 276, extracellular 204, endoplasmic reticulum membrane 100, unstated 74, mitochondrial membrane 53, peroxisome 49, vacuole 30, vacuolar membrane 22, Golgi membrane 11, lipid particle 9.
The model file names no subsystems; reactions are grouped by the subsystem or pathway that their identifiers have in BiGG, VMH, KEGG or MetaCyc, so a group may be only a fragment of its pathway.

Subsystems (reactions, genes):
- Transport: 21474, 269
- Reactions with no subsystem: 17131, 738
- Exchange and demand reactions: 10906, 0

Biomass reaction biomass pseudoreaction: 10 ATP [cytoplasm] + 1e-06 coenzyme A [cytoplasm] + 10 H2O [cytoplasm] + 1e-06 NAD [cytoplasm] + 1e-06 NADP(+) [cytoplasm] + 1e-06 glutathione [cytoplasm] + 1e-06 THF [cytoplasm] + 1e-06 FAD [cytoplasm] + 0.02 sulphate [cytoplasm] + 1e-06 3,5-cyclic AMP [cytoplasm] + 1e-06 TTP [cytoplasm] + 0.00099 riboflavin [cytoplasm] + 1e-06 ferroheme b [mitochondrion] + 0.152999 protein [cytoplasm] + 0.407 carbohydrate [cytoplasm] + 0.02949 lipid [cytoplasm] + 0.063 RNA [cytoplasm] + 0.039568 DNA [cytoplasm] => 10 ADP [cytoplasm] + 10 phosphate [cytoplasm] + biomass [extracellular]